AGORA2 Enterococcus faecium UAA1484, a genome-scale metabolic model of Enterococcus faecium UAA1484: subsystems with one or two reactions

1. 4-oxalocrotonate tautomerase, EC 5.3.2.6
   2-Hydroxymuconate ⇌ 4-Oxalocrotonate  (cytosol)
   Genes: UA7_RS03625
2. 4-carboxymuconolactone decarboxylase, EC 4.1.1.44
   2-Carboxy-2,5-dihydro-5-oxofuran-2-acetate + proton → 5-Oxo-4,5-dihydrofuran-2-acetate + Carbon dioxide  (cytosol)
   Genes: UA7_RS08565
Subsystem: Benzoate degradation

1. 6-phospho-3-hexuloisomerase, EC 5.3.1.27
   D-arabino-6-Phospho-hex-3-ulose ⇌ D-Fructose 6-phosphate  (cytosol)
   Genes: UA7_RS04150
Subsystem: Methane metabolism

1. acetolactate decarboxylase, EC 4.1.1.5
   (S)-2-Acetolactate + proton → (R)-Acetoin + Carbon dioxide  (cytosol)
   Genes: UA7_RS08700
2. acetoin dehydrogenase complex, EC 2.3.1.190
   (R)-Acetoin + Coenzyme A + Nicotinamide adenine dinucleotide ⇌ Acetaldehyde + Acetyl-CoA + proton + Nicotinamide adenine dinucleotide - reduced  (cytosol)
Subsystem: Butanoate metabolism

1. Acetyl Coenzyme A Acp Transacylase, EC 2.3.1.38
   acyl carrier protein + Acetyl-CoA ⇌ Acetyl-ACP + Coenzyme A  (cytosol)
   Genes: UA7_RS03530 and UA7_RS03510
2. Malonyl Coenzyme A-Acp Transacylase, EC 2.3.1.85
   acyl carrier protein + Malonyl-CoA ⇌ Coenzyme A + Malonyl-[acyl-carrier protein]  (cytosol)
   Genes: UA7_RS03520 or UA7_RS01570
Subsystem: Fatty acid oxidation

1. 2 aminoethylphosphonate pyruvate transaminase, EC 2.6.1.37
   (2-Aminoethyl)phosphonate + Pyruvate → L-alanine + Phosphonoacetaldehyde  (cytosol)
   Genes: UA7_RS08365
Subsystem: Phosphonate and phosphinate metabolism

1. L-ascorbate 6-phosphate lactonase, EC 3.1.1.-
   L-ascorbate-6-phosphate + Water → 3-keto-L-gulonate-6-phosphate + proton  (cytosol)
   Genes: UA7_RS05170
Subsystem: Ascorbate and aldarate metabolism

1. Aspartate 1-Decarboxylase, EC 4.1.1.11, 4.1.1.15
   L-aspartate + proton → beta-alanine + Carbon dioxide  (cytosol)
   Genes: 1158555.3.1072.peg
Subsystem: Beta-alanine metabolism

1. biotin-carboxyl-carrier-protein:carbon-dioxide ligase (ADP-forming)
   Holocarboxylase (biotin covalent bound to Lys residue of apoC) + ATP + Bicarbonate → ADP + Carboxybiotin-carboxyl-carrier protein + proton + hydrogenphosphate  (cytosol)
   Genes: UA7_RS03535 and UA7_RS03545 and unknown gene and UA7_RS02355
Subsystem: Biotin metabolism

1. Coproporphyrinogen Oxidase (O2 Required), EC 1.3.3.3
   Coproporphyrinogen III + 2 proton + O2 → 2 Carbon dioxide + 2 Water + Protoporphyrinogen IX  (cytosol)
   Genes: UA7_RS08220
Subsystem: Heme synthesis

1. Glucose-1-Phosphate Thymidylyltransferase, EC 2.7.7.24
   dTTP + D-Glucose 1-phosphate + proton → dTDP-glucose(2-) + Diphosphate  (cytosol)
   Genes: UA7_RS03190
2. DTDPglucose 4, 6-Dehydratase, EC 4.2.1.46
   dTDP-glucose(2-) → dTDP-4-dehydro-6-deoxy-alpha-D-glucose(2-) + Water  (cytosol)
   Genes: UA7_RS03270 or UA7_RS03200
Subsystem: Nucleotide sugar metabolism

1. L-Glutamate 5-Semialdehyde Dehydratase (Spontaneous)
   L-Glutamate 5-semialdehyde → 1-Pyrroline-5-carboxylate + Water + proton  (cytosol)
2. ornithine carbamoyltransferase, EC 2.1.3.3
   Carbamoyl phosphate + Ornithine ⇌ L-citrulline + proton + hydrogenphosphate  (cytosol)
   Genes: 1158555.3.1901_21.peg
Subsystem: Urea cycle

1. B-galactosidase (Lactulose)
   Water + Lactulose → D-Fructose + D-Galactose  (cytosol)
   Genes: 1158555.3.1806_14.peg or 1158555.3.1807_13.peg
Subsystem: Heparan sulfate degradation

1. Glutamyl-tRNA synthetase, EC 6.1.1.17
   ATP + L-glutamate + tRNA (Glu) → AMP + L-Glutamyl-tRNA(Glu) + Diphosphate  (cytosol)
   Genes: UA7_RS03020
Subsystem: tRNA Charging

1. Carboxylic Acid Dissociation, EC 4.2.1.1
   Carbon dioxide + Water ⇌ proton + Bicarbonate  (cytosol)
Subsystem: Miscellaneous

1. histidinol-phosphatase, EC 3.1.3.15
   Water + L-Histidinol phosphate → L-Histidinol + hydrogenphosphate  (cytosol)
   Genes: 1158555.3.1088_11.peg or 1158555.3.1668_11.peg or 1158555.3.275_11.peg
Subsystem: Histidine metabolism

1. Cystathionine Gamma-Lyase, EC 4.4.1.1
   Water + selenomethionine ⇌ 2-Oxobutanoate + Methaneselenol + Ammonium  (cytosol)
   Genes: 1158555.3.2986.peg
Subsystem: Selenoamino acid metabolism

1. isochorismatase, EC 3.3.2.1
   Water + Isochorismate → 2,3-Dihydro-2,3-dihydroxybenzoate + Pyruvate  (cytosol)
   Genes: UA7_RS13710 or UA7_RS07565
Subsystem: Biosynthesis of siderophore group nonribosomal peptides

1. Malonate decarboxylase, EC 4.1.1.89
   Malonate + proton → Acetate + Carbon dioxide  (cytosol)
   Genes: UA7_RS01580 and UA7_RS01590 and unknown genes and UA7_RS01575 and UA7_RS01585
2. Peptide-methionine thioredoxin-disulfide S-oxidoreductase
   Water + Peptide-L-methionine + Oxidized thioredoxin ⇌ Peptide-L-methionine (R)-S-oxide + Reduced thioredoxin  (cytosol)
   Genes: UA7_RS00785
Subsystem: Others

1. phosphonoacetaldehyde hydrolase, EC 3.11.1.1
   Water + Phosphonoacetaldehyde → Acetaldehyde + hydrogenphosphate  (cytosol)
   Genes: UA7_RS08375 or UA7_RS08370
Subsystem: Aminophosphonate metabolism

1. Inorganic Diphosphatase, EC 3.6.1.1
   Water + Diphosphate → proton + 2 hydrogenphosphate  (cytosol)
   Genes: UA7_RS05790
Subsystem: Oxidative phosphorylation

1. RE1944, EC 2.3.1.65
   ATP + Lipoate ⇌ lipoyl-AMP(1-) + Diphosphate  (cytosol)
   Genes: UA7_RS12540
Subsystem: Lipoate metabolism

1. dTDP-4-dehydrorhamnose reductase, reversible, EC 1.1.1.133
   dTDP-4-dehydro-6-deoxy-L-mannose(2-) + proton + Nicotinamide adenine dinucleotide phosphate - reduced ⇌ dTDP-L-rhamnose + Nicotinamide adenine dinucleotide phosphate  (cytosol)
   Genes: UA7_RS03205
Subsystem: Lipopolysaccharide biosynthesis

1. Thioredoxin reductase (EC 1.8.1.9)
   proton + Nicotinamide adenine dinucleotide phosphate - reduced + Oxidized thioredoxin ⇌ Nicotinamide adenine dinucleotide phosphate + Reduced thioredoxin  (cytosol)
   Genes: UA7_RS11050 or UA7_RS09615
Subsystem: Sulfur metabolism

1. ATP:(R)-Glycerate 3-Phosphotransferase Ec:2.7.1.31
   ATP + D-glycerate → 3-Phospho-D-glycerate + ADP + proton  (cytosol)
   Genes: UA7_RS07840 or UA7_RS02430 or UA7_RS13045
Subsystem: Unassigned